Aminosugar metabolism in Cutibacterium acnes HL110PA2
Subsystem of AGORA2 Cutibacterium acnes HL110PA2, a genome-scale metabolic model of Cutibacterium acnes HL110PA2, version 2.01. It holds 15 reactions and 23 genes.

1. Hexosaminidase (AHEXASE3), EC 3.2.1.52
   N,N-diacetylchitobiose + Water <=> 2 N-acetyl-D-glucosamine  (cytosol)
   Genes: HMPREF9576_RS08520 or HMPREF9576_RS0111725 or WP_002525563.1 or HMPREF9576_RS02085
   MetaNetX MNXR5635

2. CDPglucose 4,6-hydro-lyase (CDPGHL), EC 4.2.1.45
   CDPglucose => CDP-4-dehydro-6-deoxy-D-glucose + Water  (cytosol)
   Genes: WP_002516243.1 or HMPREF9576_RS08525
   MetaNetX MNXR15051

3. UDPglucosamine 4-epimerase (G4E)
   UDP-glucosamine <=> UDP-galactosamine  (cytosol)
   Genes: HMPREF9576_RS10570

4. UDP-N-Acetylglucosamine Diphosphorylase (UAGDP), EC 2.7.7.23
   N-Acetyl-D-glucosamine 1-phosphate + proton + UTP => Diphosphate + UDP-N-acetyl-alpha-D-glucosamine(2-)  (cytosol)
   Genes: 765078.3.1057_5_4.peg or 765078.3.1485_5_4.peg
   MetaNetX MNXR105033

5. UDP-N-acetylglucosamine 2-epimerase (UAG2E), EC 5.1.3.14
   UDP-N-acetyl-alpha-D-glucosamine(2-) <=> UDP-N-acetyl-D-mannosamine  (cytosol)
   Genes: HMPREF9576_RS10995
   MetaNetX MNXR55976

6. beta-1,4-N-acetylmannosaminyltransferase (UACMAMAT), EC 2.4.1.187
   UDP-N-acetyl-D-mannosamine + Undecaprenyl diphospho N-acetyl-glucosamine <=> N-Acetyl-beta-D-mannosaminyl-1,4-N-acetyl-D- glucosaminyldiphosphoundecaprenol + proton + UDP  (cytosol)
   MetaNetX MNXR71097

7. UDP-N-acetyl-D-glucosamine 2-epimerase (Hydrolysis) (UAG2EMA), EC 3.2.1.183, 5.1.3.14, 5.1.3.7
   Water + UDP-N-acetyl-alpha-D-glucosamine(2-) <=> N-acetyl-D-mannosamine + proton + UDP  (cytosol)
   Genes: HMPREF9576_RS10995
   KEGG R00414; MetaNetX MNXR105025

8. N-Acetyl-D-Mannosamine Kinase (AMANK), EC 2.7.1.60
   N-acetyl-D-mannosamine + ATP => N-acetyl-D-mannosamine 6-phosphate(2-) + ADP + proton  (cytosol)
   Genes: HMPREF9576_RS10655
   Rhea 25256; KEGG R02705; MetaNetX MNXR95805

9. N-acetylmannosamine 6-phosphate epimerase (AMANAPEr), EC 5.1.3.9
   N-acetyl-D-mannosamine 6-phosphate(2-) <=> N-acetyl-D-glucosamine 6-phosphate(2-)  (cytosol)
   Genes: WP_002525980.1 or HMPREF9576_RS08635 or HMPREF9576_RS07470 or WP_002518076.1
   MetaNetX MNXR81674

10. N-Acetylglucosamine-6-Phosphate Deacetylase (AGDC), EC 3.5.1.25
   N-acetyl-D-glucosamine 6-phosphate(2-) + Water => Acetate + D-Glucosamine 6-phosphate  (cytosol)
   Genes: HMPREF9576_RS06620 or WP_002516723.1
   Rhea 22939; KEGG R02059; MetaNetX MNXR95528

11. Glucosamine-6-Phosphate Deaminase (G6PDA), EC 3.5.99.6
   D-Glucosamine 6-phosphate + Water => D-Fructose 6-phosphate + Ammonium  (cytosol)
   Genes: WP_002513215.1 or HMPREF9576_RS06660
   Rhea 12175; KEGG R00765; MetaNetX MNXR99905

12. Glutamine-Fructose-6-Phosphate Transaminase (GF6PTA), EC 2.6.1.16
   D-Fructose 6-phosphate + L-glutamine => D-Glucosamine 6-phosphate + L-glutamate  (cytosol)
   Genes: 765078.3.2368.peg
   MetaNetX MNXR100107

13. N-Acetyl-D-mannosamine 6-phosphate hydrolase (AMAPH)
   N-acetyl-D-mannosamine + hydrogenphosphate <=> N-acetyl-D-mannosamine 6-phosphate(2-) + Water  (cytosol)
   Genes: WP_032496928.1

14. UDP-N-Acetylglucosamine 4-Epimerase (UAG4E), EC 5.1.3.7
   UDP-N-acetyl-alpha-D-glucosamine(2-) <=> UDP-N-acetyl-D-galactosamine(2-)  (cytosol)
   Genes: HMPREF9576_RS10570
   MetaNetX MNXR55978

15. UDP-N-acetylglucosamine 1-carboxyvinyltransferase (EC 2.5.1.7) (UAGCVT_r)
   Phosphoenolpyruvate + UDP-N-acetyl-alpha-D-glucosamine(2-) <=> hydrogenphosphate + UDP-N-acetyl-3-O-(1-carboxyvinyl)-D-glucosamine  (cytosol)
   Genes: WP_002517919.1 or HMPREF9576_RS02920
   MetaNetX MNXR55980

Genes: HMPREF9576_RS06620, WP_002516723.1, HMPREF9576_RS08520, HMPREF9576_RS0111725, WP_002525563.1, HMPREF9576_RS02085, WP_002525980.1, HMPREF9576_RS08635, HMPREF9576_RS07470, WP_002518076.1, HMPREF9576_RS10655, WP_032496928.1, WP_002516243.1, HMPREF9576_RS08525, HMPREF9576_RS10570, WP_002513215.1, HMPREF9576_RS06660, 765078.3.2368.peg, HMPREF9576_RS10995, WP_002517919.1, HMPREF9576_RS02920, 765078.3.1057_5_4.peg, 765078.3.1485_5_4.peg